Tyrosine metabolism in Bradyrhizobium elkanii USDA 76
Subsystem of AGORA 1.03 Bradyrhizobium elkanii USDA 76, a genome-scale metabolic model of Bradyrhizobium elkanii USDA 76. It holds 19 reactions and 29 genes.

reaction | equation | compartment | EC | gene rule | PMID
3, 4-Dihydroxyphenylethyleneglycol:NAD+ Oxidoreductase | 3,4-Dihydroxymandelaldehyde + H+ + NADH <=> 3,4-Dihydroxyphenylethyleneglycol + NAD+ | cytosol | 1.1.1.1 | g.32186.CDS.8019 or g.32186.CDS.359 or g.32186.CDS.127 or g.32186.CDS.5833 or g.32186.CDS.7426 or g.32186.CDS.4604 or g.32186.CDS.8015 or g.32186.CDS.6025 or g.32186.CDS.6962 or g.32186.CDS.2074 or g.32186.CDS.3414 or g.32186.CDS.7210 or g.32186.CDS.7463 | -
3-Hydroxy-L-Tyrosine Carboxy-Lyase | L-dopa + H+ => CO2 + dopaminium(1+) | cytosol | 4.1.1.28 | g.32186.CDS.4526 | -
3-Hydroxyphenylacetate,NADH:oxygen oxidoreductase (3-hydroxylating) | 3-Hydroxyphenylacetate + H+ + NADH + O2 => (3,4-dihydroxyphenyl)acetate + H2O + NAD+ | cytosol | - | g.32186.CDS.8073 or g.32186.CDS.4178 | -
4 carboxy 2 hydroxymuconate 6 semialdehyde dehydrogenase | 5-Carboxymethyl-2-hydroxymuconate semialdehyde + H2O + NAD+ => 5-Carboxymethyl-2-hydroxymuconate + 2 H+ + NADH | cytosol | - | g.32186.CDS.4719 | -
5 carboxymethyl 2 hydroxymuconate delta isomerase | 5-Carboxymethyl-2-hydroxymuconate <=> 5-Carboxy-2-oxohept-3-enedioate | cytosol | - | g.32186.CDS.4082 | -
5 carboxy 2 oxohept 3 enedioate decarboxylation | 5-Carboxy-2-oxohept-3-enedioate + H+ => 2-Hydroxyhepta-2-4-dienedioate + CO2 | cytosol | - | g.32186.CDS.4244 | -
2-hydroxyhepta-2,4-diene-1,7-dioate isomerase | 2-Hydroxyhepta-2-4-dienedioate <=> 2-Oxohept-3-ene-1,7-dioate | cytosol | - | g.32186.CDS.4244 | -
2-oxo-hept-3-ene-1,7-dioate hydratase | 2-Oxohept-3-ene-1,7-dioate + H2O => 2,4-Dihydroxyhept-2-enedioate | cytosol | 4.2.1.- | g.32186.CDS.4469 or g.32186.CDS.6712 | -
2,4-dihydroxyhept-2-ene-1,7-dioic acid aldolase | 2,4-Dihydroxyhept-2-enedioate => pyruvate + Succinic semialdehyde | cytosol | 4.1.2, 4.1.2.52 | g.32186.CDS.4343 | -
4-hydroxyphenylacetate,nadh[c]:oxygen oxidoreductase (3-hydroxylating) | 4-hydroxyphenylacetate + H+ + NADH + O2 => (3,4-dihydroxyphenyl)acetate + H2O + NAD+ | cytosol | - | g.32186.CDS.8073 or g.32186.CDS.4178 | -
Arogenate dehydrogenase (NAD+) | L-Arogenate + NAD+ <=> CO2 + NADH + L-tyrosine | cytosol | - | 398525.3.peg.416 | -
L-Tyrosine Carboxy-Lyase | H+ + L-tyrosine => CO2 + tyraminium | cytosol | 4.1.1.25, 4.1.1.28 | g.32186.CDS.4526 | -
Tyramine:Oxygen Oxidoreductase (Deaminating) (Flavin-Containing) (Cytosol) | H2O + O2 + tyraminium => (4-hydroxyphenyl)acetaldehyde + Hydrogen peroxide + Ammonium | cytosol | 1.4.3.21, 1.4.3.22, 1.4.3.4 | g.32186.CDS.4630 | -
L tyrosine phenol lyase deaminating pyruvate forming | H2O + L-tyrosine => Ammonium + Phenol + pyruvate | cytosol | 4.1.99.19 | unknown gene | -
Tyrosine Transaminase | 2-Oxoglutarate + L-tyrosine <=> 3-(4-hydroxyphenyl)pyruvate + L-glutamate(1-) | cytosol | 2.6.1.1, 2.6.1.5, 2.6.1.57 | 398525.3.peg.415 or 398525.3.peg.7968 | -
4-Hydroxyphenylpyruvate:Oxygen Oxidoreductase | 3-(4-hydroxyphenyl)pyruvate + O2 => CO2 + homogentisate | cytosol | 1.13.11.27 | g.32186.CDS.1836 or g.32186.CDS.1836 | -
Homogentisate:Oxygen 1, 2-Oxidoreductase (Decyclizing) | homogentisate + O2 => 4-maleylacetoacetate + H+ | cytosol | 1.13.11.5 | g.32186.CDS.1246 | -
prephenate dehydrogenase | NAD+ + Prephenate => 3-(4-hydroxyphenyl)pyruvate + CO2 + NADH | cytosol | 1.3.1.12 | 398525.3.peg.416 | -
PrephenateNADP+ oxidoreductase(decarboxylating) | NADP+ + Prephenate => 3-(4-hydroxyphenyl)pyruvate + CO2 + NADPH | cytosol | 1.3.1.13 | g.32186.CDS.794 | -